Purine metabolism in Lacticaseibacillus paracasei subsp. paracasei Lpp229
Subsystem of Lactobacillus paracasei subsp. paracasei Lpp229 (Tjmoutinho/Lactobacillus), a genome-scale metabolic model of Lacticaseibacillus paracasei subsp. paracasei Lpp229. It holds 49 reactions and 40 genes.
The model file names no subsystems; reactions are grouped by the subsystem or pathway that their identifiers have in BiGG, VMH, KEGG or MetaCyc, so a group may be only a fragment of its pathway.

- H2O + ATP => ADP + Phosphate + H+ in the cytosol. ATP phosphohydrolase (protein-secreting) (EC 3.6.1.15, 3.6.1.3, 3.6.1.5), encoded by 1256197_._3_._peg_._1179 or 1256197_._3_._peg_._1180 or 1256197_._3_._peg_._800 or 1256197_._3_._peg_._801.
- H2O + Guanosine 3',5'-bis(diphosphate) => PPi + GDP in the cytosol. guanosine-3',5'-bis(diphosphate) 3'-diphosphohydrolase (EC 3.1.7.2), encoded by 1256197_._3_._peg_._1383.
- ATP + AMP + H+ <=> 2 ADP in the cytosol. ATP:AMP phosphotransferase (EC 2.7.4.3), encoded by 1256197_._3_._peg_._565.
- GTP + trdrd => H2O + dGTP + trdox in the cytosol. 2'-Deoxyguanosine 5'-triphosphate:oxydized-thioredoxin 2'-oxidoreductase (EC 1.17.4.2), encoded by 1256197_._3_._peg_._3067.
- ATP + dGDP <=> ADP + dGTP in the cytosol. ATP:dGDP phosphotransferase (EC 2.7.4.6), encoded by 1256197_._3_._peg_._876.
- ATP + Deoxyguanosine <=> ADP + H+ + dGMP in the cytosol. ATP:deoxyguanosine 5'-phosphotransferase (EC 2.7.1.113), encoded by (1256197_._3_._peg_._748 and 1256197_._3_._peg_._748) or 1256197_._3_._peg_._748.
- ATP + H+ + dGMP <=> ADP + dGDP in the cytosol. ATP:(d)GMP phosphotransferase (EC 2.7.4.12, 2.7.4.8), encoded by 1256197_._3_._peg_._2046 or 1256197_._3_._peg_._2046.
- H2O + L-Glutamine + PRPP => PPi + L-Glutamate + H+ + 5-Phosphoribosylamine in the cytosol. 5-phosphoribosylamine:diphosphate phospho-alpha-D-ribosyltransferase (glutamate-amidating) (EC 2.4.2.14), encoded by 1256197_._3_._peg_._1338 or 1256197_._3_._peg_._63.
- ATP + GDP <=> ADP + GTP in the cytosol. ATP:GDP phosphotransferase (EC 2.7.4.6), encoded by 1256197_._3_._peg_._876.
- Phosphate + Guanosine <=> Guanine + Ribose 1-phosphate in the cytosol. guanosine:phosphate alpha-D-ribosyltransferase (EC 2.4.2.1, 2.4.2.15), encoded by 1256197_._3_._peg_._7.
- PRPP + Guanine => PPi + H+ + GMP in the cytosol. GMP:diphosphate 5-phospho-alpha-D-ribosyltransferase (EC 2.4.2.22, 2.4.2.7, 2.4.2.8), encoded by 1256197_._3_._peg_._2983.
- NADPH + 2 H+ + GMP => NADP + NH3 + IMP in the cytosol. inosine-5'-phosphate:NADP+ oxidoreductase (aminating) (EC 1.6.6.8, 1.7.1.7), encoded by 1256197_._3_._peg_._2366.
- GTP + L-Aspartate + IMP => Phosphate + GDP + 2 H+ + Adenylosuccinate in the cytosol. IMP:L-aspartate ligase (GDP-forming) (EC 6.3.4.4), encoded by 1256197_._3_._peg_._3056.
- Adenylosuccinate <=> AMP + Fumarate in the cytosol. N6-(1,2-dicarboxyethyl)AMP AMP-lyase (fumarate-forming) (EC 4.3.2.2), encoded by 1256197_._3_._peg_._1004 or 1256197_._3_._peg_._1004.
- SAICAR <=> H+ + Fumarate + AICAR in the cytosol. 1-(5'-Phosphoribosyl)-5-amino-4-(N-succinocarboxamide)-imidazole AMP-lyase (EC 4.3.2.2), encoded by 1256197_._3_._peg_._1004 or 1256197_._3_._peg_._1004.
- 10-Formyltetrahydrofolate + AICAR <=> Tetrahydrofolate + FAICAR in the cytosol. 10-Formyltetrahydrofolate:5'-phosphoribosyl-5-amino-4-imidazolecarboxamide formyltransferase (EC 2.1.2.3), encoded by 1256197_._3_._peg_._530 and 1256197_._3_._peg_._530.
- 10-Formyltetrahydrofolate + GAR <=> H+ + Tetrahydrofolate + N-Formyl-GAR in the cytosol. 10-Formyltetrahydrofolate:5'-phosphoribosylglycinamide formyltransferase (EC 2.1.2.2), encoded by 1256197_._3_._peg_._529 or 1256197_._3_._peg_._529.
- H2O + ATP + L-Glutamine + N-Formyl-GAR => ADP + Phosphate + L-Glutamate + H+ + 5'-Phosphoribosylformylglycinamidine in the cytosol. 5'-Phosphoribosylformylglycinamide:L-glutamine amido-ligase (ADP-forming) (EC 6.3.5.3), encoded by 1256197_._3_._peg_._1339 and 1256197_._3_._peg_._422 and 1256197_._3_._peg_._423.
- ATP + 5'-Phosphoribosylformylglycinamidine <=> ADP + Phosphate + H+ + AIR in the cytosol. 2-(Formamido)-N1-(5-phosphoribosyl)acetamidine cyclo-ligase (ADP-forming) (EC 6.3.3.1), encoded by 1256197_._3_._peg_._528 or 1256197_._3_._peg_._528.
- H2O + IMP <=> FAICAR in the cytosol. IMP 1,2-hydrolase (decyclizing) (EC 2.1.2.3, 3.5.4.10), encoded by 1256197_._3_._peg_._530 and 1256197_._3_._peg_._530.
- H2O + NAD + IMP <=> NADH + H+ + XMP in the cytosol. IMP:NAD+ oxidoreductase (EC 1.1.1.205), encoded by 1256197_._3_._peg_._2209.
- ATP + H+ + GMP <=> ADP + GDP in the cytosol. ATP:GMP phosphotransferase (EC 2.7.4.8), encoded by 1256197_._3_._peg_._2046 or 1256197_._3_._peg_._2046.
- Phosphate + Deoxyguanosine <=> Guanine + deoxyribose-1-phosphate in the cytosol. Deoxyguanosine:orthophosphate ribosyltransferase (EC 2.4.2.1, 2.4.2.4), encoded by 1256197_._3_._peg_._7.
- H2O + H+ + Guanine => NH3 + XAN in the cytosol. Guanine aminohydrolase (EC 3.5.4.3), encoded by 1256197_._3_._peg_._484 or 1256197_._3_._peg_._1546.
- PRPP + XAN => PPi + H+ + XMP in the cytosol. XMP:pyrophosphate phosphoribosyltransferase (EC 2.4.2.22, 2.4.2.8), encoded by 1256197_._3_._peg_._2983 or 1256197_._3_._peg_._1007.
- Phosphate + Xanthosine <=> XAN + Ribose 1-phosphate in the cytosol. Xanthosine:orthophosphate ribosyltransferase (EC 2.4.2.-, 2.4.2.1), encoded by 1256197_._3_._peg_._7.
- Phosphate + Inosine <=> HYXN + Ribose 1-phosphate in the cytosol. inosine:phosphate alpha-D-ribosyltransferase (EC 2.4.2.1, 2.4.2.15), encoded by 1256197_._3_._peg_._7.
- PRPP + HYXN => PPi + H+ + IMP in the cytosol. IMP:diphosphate phospho-D-ribosyltransferase (EC 2.4.2.8), encoded by 1256197_._3_._peg_._2983.
- Phosphate + Deoxyinosine <=> HYXN + deoxyribose-1-phosphate in the cytosol. Deoxyinosine:orthophosphate ribosyltransferase (EC 2.4.2.1, 2.4.2.4), encoded by 1256197_._3_._peg_._7.
- Phosphate + Deoxyadenosine <=> Adenine + deoxyribose-1-phosphate in the cytosol. Deoxyadenosine:orthophosphate ribosyltransferase (EC 2.4.2.1), encoded by 1256197_._3_._peg_._7.
- PRPP + Adenine => PPi + AMP + H+ in the cytosol. AMP:diphosphate phospho-D-ribosyltransferase (EC 2.4.2.7, 2.4.2.8), encoded by 1256197_._3_._peg_._1454.
- Phosphate + Adenosine <=> Adenine + Ribose 1-phosphate in the cytosol. Adenosine:phosphate alpha-D-ribosyltransferase (EC 2.4.2.1), encoded by 1256197_._3_._peg_._7.
- Phosphate + Urate-3-ribonucleoside <=> Urate + Ribose 1-phosphate in the cytosol. urate-3-ribonucleoside:phosphate D-ribosyltransferase (EC 2.4.2.16), encoded by 1256197_._3_._peg_._1545.
- ATP + L-Aspartate + 5'-Phosphoribosyl-4-carboxy-5-aminoimidazole => ADP + Phosphate + H+ + SAICAR in the cytosol. 1-(5-Phosphoribosyl)-5-amino-4-carboxyimidazole:L-aspartate ligase (ADP-forming) (EC 6.3.2.6), encoded by 1256197_._3_._peg_._424 or 1256197_._3_._peg_._528.
- ATP + IDP <=> ADP + ITP in the cytosol. ATP:IDP phosphotransferase (EC 2.7.4.6), encoded by 1256197_._3_._peg_._876.
- H2O + ADPribose => AMP + 2 H+ + ribose-5-phosphate in the cytosol. ADPribose ribophosphohydrolase (EC 3.6.1.-, 3.6.1.13, 3.6.1.21), encoded by 1256197_._3_._peg_._1354 or 1256197_._3_._peg_._1892.
- ATP + Deoxyadenosine <=> ADP + H+ + dAMP in the cytosol. ATP:deoxyadenosine 5'-phosphotransferase (EC 2.7.1.76), encoded by 1256197_._3_._peg_._748 and 1256197_._3_._peg_._748.
- ATP + H+ + dAMP <=> ADP + dADP in the cytosol. ATP:dAMP phosphotransferase (EC 2.7.4.11, 2.7.4.3), encoded by 1256197_._3_._peg_._565.
- ATP + dADP <=> ADP + dATP in the cytosol. ATP:dADP phosphotransferase (EC 2.7.4.6), encoded by 1256197_._3_._peg_._876.
- ADP + trdrd => H2O + dADP + trdox in the cytosol. 2'-Deoxyadenosine 5'-diphosphate:oxidized-thioredoxin 2'-oxidoreductase (EC 1.17.4.1), encoded by (1256197_._3_._peg_._2418 or 1256197_._3_._peg_._2419) and 1256197_._3_._peg_._2417 and 1256197_._3_._peg_._381.
- ATP + GTP <=> AMP + 2 H+ + Guanosine 5'-triphosphate,3'-diphosphate in the cytosol. ATP:GTP 3'-diphosphotransferase (EC 2.7.6.5), encoded by 1256197_._3_._peg_._1383 or 1256197_._3_._peg_._2376.
- ATP => PPi + H+ + cAMP in the cytosol. ATP diphosphate-lyase (cyclizing; 3',5'-cyclic-AMP-forming) (EC 4.6.1.1), encoded by 1256197_._3_._peg_._2377 or 1256197_._3_._peg_._2377.
- ATP + Adenosine <=> ADP + AMP + H+ in the cytosol. ATP:adenosine 5'-phosphotransferase (EC 2.7.1.20, 2.7.1.74), encoded by 1256197_._3_._peg_._1994.
- GDP + trdrd => H2O + dGDP + trdox in the cytosol. 2'-Deoxyguanosine 5'-diphosphate:oxidized-thioredoxin 2'-oxidoreductase (EC 1.17.4.1), encoded by (1256197_._3_._peg_._2418 or 1256197_._3_._peg_._2419) and 1256197_._3_._peg_._2417 and 1256197_._3_._peg_._381.
- H2O + 5-Hydroxyisourate => H+ + 5-Hydroxy-2-oxo-4-ureido-2,5-dihydro-1H-imidazole-5-carboxylate in the cytosol. 5-Hydroxyisourate amidohydrolase (EC 3.5.2.17), encoded by 1256197_._3_._peg_._307.
- 5-Hydroxy-2-oxo-4-ureido-2,5-dihydro-1H-imidazole-5-carboxylate => CO2 + (R)-Allantoin in the cytosol. rxn04457, no gene assigned.
- H2O + H+ + Deoxyadenosine => NH3 + Deoxyinosine in the cytosol. Deoxyadenosine aminohydrolase (EC 3.5.4.4), encoded by 1256197_._3_._peg_._1546.
- H2O + H+ + Adenosine => NH3 + Inosine in the cytosol. Adenosine aminohydrolase (EC 3.5.4.4), encoded by 1256197_._3_._peg_._1546.
- ATP + trdrd => H2O + dATP + trdox in the cytosol. 2'-Deoxyadenosine 5'-triphosphate:oxydized-thioredoxin 2'-oxidoreductase (EC 1.17.4.2), encoded by 1256197_._3_._peg_._3067.